One subsystem of lane121s003972_shovill (franciscozorrilla/soil_auxo), a genome-scale metabolic model of an organism or community that the file does not name: 11 reactions and 16 genes.
The model file names no subsystems; reactions are grouped by the subsystem or pathway that their identifiers have in BiGG, VMH, KEGG or MetaCyc, so a group may be only a fragment of its pathway.

1. Fumarase, EC 4.2.1.2
   Fumarate + H2O <=> L-Malate  (cytosol)
   Genes: contig00001_209

2. Malate dehydrogenase, EC 1.1.1.299, 1.1.1.37
   L-Malate + NAD+ <=> H+ + NADH + Oxaloacetate  (cytosol)
   Genes: contig00002_920

3. Citrate synthase, EC 2.3.3.1, 2.3.3.16, 2.3.3.3
   Acetyl-CoA + H2O + Oxaloacetate => Citrate + CoA + H+  (cytosol)
   Genes: contig00002_922 or contig00005_330

4. Aconitate hydratase, EC 4.2.1.3
   Citrate <=> Isocitrate  (cytosol)
   Genes: contig00007_36

5. Isocitrate dehydrogenase (NADP), EC 1.1.1.42
   Isocitrate + NADP+ <=> 2-Oxoglutarate + CO2 + NADPH  (cytosol)
   Genes: contig00002_921

6. 2-Oxogluterate dehydrogenase, EC 1.2.1.52, 1.2.4.2, 1.8.1.4, 2.3.1.61
   2-Oxoglutarate + CoA + NAD+ => CO2 + NADH + Succinyl-CoA  (cytosol)
   Genes: contig00002_105 and contig00002_106 and contig00003_291

7. Succinyl-CoA synthetase (ADP-forming), EC 6.2.1.5
   ATP + CoA + Succinate <=> ADP + Phosphate + Succinyl-CoA  (cytosol)
   Genes: contig00003_141 and contig00003_142

8. 2 oxoglutarate decarboxylase, EC 4.1.1.71
   2-Oxoglutarate + H+ => CO2 + Succinic semialdehyde  (cytosol)
   Genes: contig00002_1090

9. Malate dehydrogenase (ubiquinone 8 as acceptor)
   L-Malate + Ubiquinone-8 => Oxaloacetate + Ubiquinol-8  (cytosol)
   Genes: contig00035_1

10. Malate dehydrogenase (menaquinone 8 as acceptor)
   L-Malate + Menaquinone 8 => Menaquinol 8 + Oxaloacetate  (cytosol)
   Genes: contig00035_1

11. Succinate dehydrogenase, EC 1.3.5.1
   FADH2 + Fumarate => FAD + Succinate  (cytosol)
   Genes: contig00002_851 and contig00002_852 and contig00002_853

Subsystem: Citric Acid Cycle